Microbial metabolism in diverse environments - Sphingopyxis sp. OPL5
KEGG pathway spog01120
Organism: Sphingopyxis sp. OPL5 (Prokaryotes > Bacteria > Alphaproteobacteria > Sphingopyxis)
Projected from a reference pathway through KEGG orthologs, so not all of it need apply to this organism.
Only part of this genome's gene assignments is listed here.
Class: Pathway map

Pentose phosphate pathway, non-oxidative phase, fructose-6P => ribose-5P (module M00007, complete in this genome):
(1) D-Fructose 6-phosphate + D-Glyceraldehyde 3-phosphate <=> D-Erythrose 4-phosphate + D-Xylulose 5-phosphate (R01067, EC 2.2.1.1). Catalysed by transketolase: tkt (EEB18_018140).
(2) D-Erythrose 4-phosphate + D-Fructose 6-phosphate <=> Sedoheptulose 7-phosphate + D-Glyceraldehyde 3-phosphate. Sedoheptulose 7-phosphate + D-Glyceraldehyde 3-phosphate <=> D-Erythrose 4-phosphate + D-Fructose 6-phosphate (R08575, EC 2.2.1.2). Catalysed by transaldolase: fsa (EEB18_006370).
(3) Sedoheptulose 7-phosphate + D-Glyceraldehyde 3-phosphate <=> D-Ribose 5-phosphate + D-Xylulose 5-phosphate (R01641, EC 2.2.1.1). Catalysed by transketolase: tkt.
(4) D-Xylulose 5-phosphate <=> D-Ribulose 5-phosphate. Reaction R01529.
(5) D-Ribulose 5-phosphate <=> D-Ribose 5-phosphate. D-Ribose 5-phosphate <=> D-Ribulose 5-phosphate (R01056, EC 5.3.1.6). Catalysed by ribose 5-phosphate isomerase B: rpiB (EEB18_000700).

Assimilatory nitrate reduction, nitrate => ammonia (module M00531, complete in this genome):
(1) Nitrate <=> Nitrite. Reaction R00791 or R00794 or R00796 or R00798.
(2) Nitrite <=> Ammonia. Ammonia + 3 NAD+ + 2 H2O <=> Nitrite + 3 NADH + 3 H+ (R00787, EC 1.7.1.4). Catalysed by nitrite reductase [NAD(P)H] small subunit: nirD (EEB18_021985). Alternatively: Ammonia + 3 NADP+ + 2 H2O <=> Nitrite + 3 NADPH + 3 H+ (R00789, EC 1.7.1.4). Catalysed by nitrite reductase [NAD(P)H] small subunit: nirD.

CAM (Crassulacean acid metabolism), dark (module M00168, complete in this genome):
(1) Phosphoenolpyruvate + CO2 <=> Oxaloacetate. Orthophosphate + Oxaloacetate <=> H2O + Phosphoenolpyruvate + CO2 (R00345, EC 4.1.1.31). Catalysed by phosphoenolpyruvate carboxylase: ppc (EEB18_011240).
(2) Oxaloacetate <=> (S)-Malate. (S)-Malate + NAD+ <=> Oxaloacetate + NADH + H+ (R00342, EC 1.1.1.37). Catalysed by malate dehydrogenase: mdh (EEB18_006735).

Pentose phosphate pathway (Pentose phosphate cycle) (module M00004, partly present):
(1) beta-D-Glucose 6-phosphate <=> D-Glucono-1,5-lactone 6-phosphate. beta-D-Glucose 6-phosphate + NADP+ <=> D-Glucono-1,5-lactone 6-phosphate + NADPH + H+ (R02736, EC 1.1.1.363, 1.1.1.49). Catalysed by glucose-6-phosphate 1-dehydrogenase: zwf (EEB18_014770). Alternatively: beta-D-Glucose 6-phosphate + NAD+ <=> D-Glucono-1,5-lactone 6-phosphate + NADH + H+ (R10907, EC 1.1.1.363). Catalysed by glucose-6-phosphate 1-dehydrogenase: zwf.
(2) D-Glucono-1,5-lactone 6-phosphate <=> 6-Phospho-D-gluconate. Reaction R02035.
(3) 6-Phospho-D-gluconate <=> D-Ribulose 5-phosphate. Reaction R01528 or R10221.
(4) D-Ribulose 5-phosphate <=> D-Xylulose 5-phosphate. Reaction R01529.
(5) From the product of step 3: D-Ribulose 5-phosphate <=> D-Ribose 5-phosphate. Reaction R01056 (rpiB), as in step 5 of module M00007.
(6) D-Ribose 5-phosphate + D-Xylulose 5-phosphate <=> Sedoheptulose 7-phosphate + D-Glyceraldehyde 3-phosphate. Reaction R01641 (tkt), as in step 3 of module M00007.
(7) Sedoheptulose 7-phosphate + D-Glyceraldehyde 3-phosphate <=> D-Erythrose 4-phosphate + D-Fructose 6-phosphate. Reaction R08575 (fsa), as in step 2 of module M00007.
(8) D-Erythrose 4-phosphate + D-Xylulose 5-phosphate <=> D-Fructose 6-phosphate + D-Glyceraldehyde 3-phosphate. Reaction R01067 (tkt), as in step 1 of module M00007.
(9) D-Fructose 6-phosphate <=> alpha-D-Glucose 6-phosphate. alpha-D-Glucose 6-phosphate <=> D-Fructose 6-phosphate (R13199, EC 5.3.1.9). Catalysed by glucose-6-phosphate isomerase: pgi (EEB18_020580).
(10) alpha-D-Glucose 6-phosphate <=> beta-D-Glucose 6-phosphate (R02739, EC 5.3.1.9). Catalysed by glucose-6-phosphate isomerase: pgi.

Reductive citrate cycle (Arnon-Buchanan cycle) (module M00173, partly present):
(1) Acetyl-CoA <=> Pyruvate. Reaction R01196 or R10866.
(2) Pyruvate <=> Phosphoenolpyruvate. ATP + Pyruvate + Orthophosphate <=> AMP + Phosphoenolpyruvate + Diphosphate (R00206, EC 2.7.9.1). Catalysed by pyruvate, orthophosphate dikinase: EEB18_021645.
(3) Phosphoenolpyruvate <=> Oxaloacetate. Reaction R00345 (ppc), as in step 1 of module M00168.
(4) Oxaloacetate <=> (S)-Malate. Reaction R00342 (mdh), as in step 2 of module M00168.
(5) (S)-Malate <=> Fumarate. (S)-Malate <=> Fumarate + H2O (R01082, EC 4.2.1.2). Catalysed by fumarate hydratase, class II: fumC (EEB18_008190).
(6) Fumarate <=> Succinate. Quinone + Succinate <=> Hydroquinone + Fumarate (R02164, EC 1.3.5.1). Catalysed by succinate dehydrogenase cytochrome b subunit: sdhC (EEB18_014070); succinate dehydrogenase membrane anchor subunit: sdhD (EEB18_014075).
(7) Succinate <=> Succinyl-CoA. ATP + Succinate + CoA <=> ADP + Orthophosphate + Succinyl-CoA (R00405, EC 6.2.1.5). Catalysed by succinyl-CoA synthetase alpha subunit: sucD (EEB18_006725); succinyl-CoA synthetase beta subunit: sucC (EEB18_013655).
(8) Succinyl-CoA <=> 2-Oxoglutarate. Reaction R01197.
(9) 2-Oxoglutarate <=> Isocitrate. Reaction R00267.
(10) Isocitrate <=> cis-Aconitate. Isocitrate <=> cis-Aconitate + H2O (R01900, EC 4.2.1.3). Catalysed by aconitate hydratase A / 2-methylisocitrate dehydratase: acnA (EEB18_007450).
(11) cis-Aconitate <=> Citrate. Citrate <=> cis-Aconitate + H2O (R01325, EC 4.2.1.3). Catalysed by aconitate hydratase A / 2-methylisocitrate dehydratase: acnA.
(12) Citrate <=> (3S)-Citryl-CoA. Reaction R01322.
(13) (3S)-Citryl-CoA <=> Oxaloacetate + Acetyl-CoA. Reaction R00354.

Further reactions:
Acetyl-CoA <=> Malonyl-CoA. ATP + Acetyl-CoA + HCO3- <=> ADP + Orthophosphate + Malonyl-CoA (R00742, EC 6.4.1.2). Catalysed by acetyl-CoA carboxylase, biotin carboxylase subunit: accC (EEB18_022510); acetyl-CoA carboxylase biotin carboxyl carrier protein: accB (EEB18_022505).
(S)-Methylmalonyl-CoA <=> (R)-Methylmalonyl-CoA. (R)-Methylmalonyl-CoA <=> (S)-Methylmalonyl-CoA (R02765, EC 5.1.99.1). Catalysed by methylmalonyl-CoA/ethylmalonyl-CoA epimerase: mce (EEB18_020525).
(R)-Methylmalonyl-CoA <=> Succinyl-CoA (R00833, EC 5.4.99.2). Catalysed by methylmalonyl-CoA mutase: scpA (EEB18_020520).
4-Hydroxy-2-oxopentanoate <=> Pyruvate + Acetaldehyde. Acetaldehyde + Pyruvate <=> 4-Hydroxy-2-oxopentanoate (R00750, EC 4.1.3.39). Catalysed by 4-hydroxy 2-oxovalerate aldolase: dmpG (EEB18_002725).
Acetaldehyde <=> Acetyl-CoA. Acetaldehyde + CoA + NAD+ <=> Acetyl-CoA + NADH + H+ (R00228, EC 1.2.1.10). Catalysed by acetaldehyde dehydrogenase: EEB18_002720.
(2S)-Ethylmalonyl-CoA <=> (2R)-Ethylmalonyl-CoA (R09979, EC 5.1.99.1). Catalysed by methylmalonyl-CoA/ethylmalonyl-CoA epimerase: mce.
2-Oxoglutarate <=> L-Glutamate. L-Glutamate + NADP+ + H2O <=> 2-Oxoglutarate + Ammonia + NADPH + H+ (R00248, EC 1.4.1.13, 1.4.1.4). Catalysed by glutamate dehydrogenase (NADP+): gdhA (EEB18_009650); glutamate synthase (NADPH) large chain: gltB (EEB18_016580).
3-Phospho-D-glyceroyl phosphate <=> D-Glyceraldehyde 3-phosphate. D-Glyceraldehyde 3-phosphate + Orthophosphate + NAD+ <=> 3-Phospho-D-glyceroyl phosphate + NADH + H+ (R01061, EC 1.2.1.12). Catalysed by glyceraldehyde 3-phosphate dehydrogenase (phosphorylating): gap (EEB18_018145).
D-Fructose 1,6-bisphosphate <=> D-Fructose 6-phosphate. D-Fructose 1,6-bisphosphate + H2O <=> D-Fructose 6-phosphate + Orthophosphate (R00762, EC 3.1.3.11). Catalysed by fructose-1,6-bisphosphatase II / sedoheptulose-1,7-bisphosphatase: glpX (EEB18_009850).
Sedoheptulose 1,7-bisphosphate <=> Sedoheptulose 7-phosphate. Sedoheptulose 1,7-bisphosphate + H2O <=> Sedoheptulose 7-phosphate + Orthophosphate (R01845, EC 3.1.3.11, 3.1.3.37). Catalysed by fructose-1,6-bisphosphatase II / sedoheptulose-1,7-bisphosphatase: glpX.
2-Phospho-D-glycerate <=> Phosphoenolpyruvate. 2-Phospho-D-glycerate <=> Phosphoenolpyruvate + H2O (R00658, EC 4.2.1.11). Catalysed by enolase 1/2/3: eno (EEB18_000570), eno (EEB18_019890).
Acetate <=> Acetyl-CoA. ATP + Acetate + CoA <=> AMP + Diphosphate + Acetyl-CoA (R00235, EC 6.2.1.1). Catalysed by acetyl-CoA synthetase: acs (EEB18_006395), acs (EEB18_021385).
10-Formyltetrahydrofolate <=> 5,10-Methenyltetrahydrofolate. 5,10-Methenyltetrahydrofolate + H2O <=> 10-Formyltetrahydrofolate + H+ (R01655, EC 3.5.4.9). Catalysed by methylenetetrahydrofolate dehydrogenase (NADP+) / methenyltetrahydrofolate cyclohydrolase: folD (EEB18_011340).
5,10-Methenyltetrahydrofolate <=> 5,10-Methylenetetrahydrofolate. 5,10-Methylenetetrahydrofolate + NADP+ <=> 5,10-Methenyltetrahydrofolate + NADPH (R01220, EC 1.5.1.5). Catalysed by methylenetetrahydrofolate dehydrogenase (NADP+) / methenyltetrahydrofolate cyclohydrolase: folD.
5,10-Methylenetetrahydrofolate <=> 5-Methyltetrahydrofolate. 5-Methyltetrahydrofolate + NAD+ <=> 5,10-Methylenetetrahydrofolate + NADH + H+ (R07168, EC 1.5.1.54). Catalysed by methylenetetrahydrofolate reductase (NADH): metF (EEB18_015695).
(2R)-3-Sulfolactate <=> 3-Sulfopyruvate. (2R)-3-Sulfolactate + NAD+ <=> 3-Sulfopyruvate + NADH + H+ (R07136, EC 1.1.1.37). Catalysed by malate dehydrogenase: mdh.
L-Aspartate <=> 4-Phospho-L-aspartate. ATP + L-Aspartate <=> ADP + 4-Phospho-L-aspartate (R00480, EC 2.7.2.4). Catalysed by aspartate kinase: EEB18_016555.
D-Galacturonate <=> D-Tagaturonate (R01983, EC 5.3.1.12). Catalysed by glucuronate isomerase: uxaC (EEB18_004115).
2-Dehydro-3-deoxy-6-phospho-D-gluconate <=> Pyruvate + D-Glyceraldehyde 3-phosphate. 2-Dehydro-3-deoxy-6-phospho-D-gluconate <=> D-Glyceraldehyde 3-phosphate + Pyruvate (R05605, EC 4.1.2.14). Catalysed by 2-dehydro-3-deoxyphosphogluconate aldolase / (4S)-4-hydroxy-2-oxoglutarate aldolase: EEB18_014780.
3-Oxopropanoate <=> Acetyl-CoA. 3-Oxopropanoate + CoA + NAD+ <=> Acetyl-CoA + CO2 + NADH + H+ (R00705, EC 1.2.1.18, 1.2.1.27). Catalysed by malonate-semialdehyde dehydrogenase (acetylating) / methylmalonate-semialdehyde dehydrogenase: EEB18_011120.
3-Oxopropanoate <=> Acetyl-CoA. 3-Oxopropanoate + CoA + NADP+ <=> Acetyl-CoA + CO2 + NADPH + H+ (R00706, EC 1.2.1.18). Catalysed by malonate-semialdehyde dehydrogenase (acetylating) / methylmalonate-semialdehyde dehydrogenase: EEB18_011120.
Sulfate <=> Adenylyl sulfate. ATP + Sulfate <=> Diphosphate + Adenylyl sulfate (R00529, EC 2.7.7.4). Catalysed by bifunctional enzyme CysN/CysC: cysN (EEB18_002835), cysN (EEB18_005540), cysN (EEB18_019540); sulfate adenylyltransferase subunit 2: cysD (EEB18_002840), cysD (EEB18_005545), cysD (EEB18_019545).
Adenylyl sulfate <=> 3'-Phosphoadenylyl sulfate. ATP + Adenylyl sulfate <=> ADP + 3'-Phosphoadenylyl sulfate (R00509, EC 2.7.1.25). Catalysed by bifunctional enzyme CysN/CysC: cysN.
Toluene <=> Benzyl alcohol. Benzyl alcohol + 2 Oxidized ferredoxin + H2O <=> Toluene + Oxygen + 2 Reduced ferredoxin + 2 H+ (R02550, EC 1.14.15.26, 1.14.13.-). Catalysed by toluene monooxygenase system ferredoxin subunit: EEB18_021355.
(Z)-But-2-ene-1,2,3-tricarboxylate <=> (2S,3R)-3-Hydroxybutane-1,2,3-tricarboxylate. (2S,3R)-3-Hydroxybutane-1,2,3-tricarboxylate <=> (Z)-But-2-ene-1,2,3-tricarboxylate + H2O (R04425, EC 4.2.1.99). Catalysed by aconitate hydratase A / 2-methylisocitrate dehydratase: acnA.
Acetaldehyde <=> Acetate. Acetaldehyde + NAD+ + H2O <=> Acetate + NADH + H+ (R00710, EC 1.2.1.3). Catalysed by aldehyde dehydrogenase (NAD+): EEB18_020010.
Pyruvate <=> Phosphoenolpyruvate. ATP + Pyruvate <=> ADP + Phosphoenolpyruvate (R00200, EC 2.7.1.40). Catalysed by pyruvate kinase: pyk (EEB18_006030).
Pyruvate <=> Acetyl-CoA. Pyruvate + CoA + NAD+ <=> Acetyl-CoA + CO2 + NADH + H+ (R00209, EC 1.2.1.104). Catalysed by pyruvate dehydrogenase E1 component subunit alpha: pdhA (EEB18_000535); pyruvate dehydrogenase E1 component subunit beta: EEB18_000525; dihydrolipoyl dehydrogenase: lpdA (EEB18_006705), lpdA (EEB18_020415); pyruvate dehydrogenase E2 component (dihydrolipoyllysine-residue acetyltransferase): EEB18_020425.
L-Glutamate <=> L-Glutamine. 2 L-Glutamate + NADP+ <=> L-Glutamine + 2-Oxoglutarate + NADPH + H+ (R00114, EC 1.4.1.13). Catalysed by glutamate synthase (NADPH) large chain: gltB.
L-Glutamate <=> 2-Oxoglutarate. L-Glutamate + NAD+ + H2O <=> 2-Oxoglutarate + Ammonia + NADH + H+ (R00243, EC 1.4.1.2). Catalysed by glutamate dehydrogenase: EEB18_008580.
2-Oxoglutarate <=> Succinyl-CoA. 2-Oxoglutarate + CoA + NAD+ <=> Succinyl-CoA + CO2 + NADH + H+ (R08549, EC 1.2.1.105). Catalysed by dihydrolipoyl dehydrogenase: lpdA; 2-oxoglutarate dehydrogenase E2 component (dihydrolipoamide succinyltransferase): EEB18_002765.
5-Aminolevulinate <=> Porphobilinogen. 2 5-Aminolevulinate <=> Porphobilinogen + 2 H2O (R00036, EC 4.2.1.24). Catalysed by porphobilinogen synthase: hemB (EEB18_013250).
Porphobilinogen <=> Hydroxymethylbilane. 4 Porphobilinogen + H2O <=> Hydroxymethylbilane + 4 Ammonia (R00084, EC 2.5.1.61). Catalysed by hydroxymethylbilane synthase: hemC (EEB18_010850).
Uroporphyrinogen III <=> Precorrin 2. 2 S-Adenosyl-L-methionine + Uroporphyrinogen III <=> 2 S-Adenosyl-L-homocysteine + Precorrin 2 (R03194, EC 2.1.1.107). Catalysed by uroporphyrin-III C-methyltransferase: cobA (EEB18_001050), cobA (EEB18_021995).
3-Phospho-D-glycerate <=> 3-Phosphonooxypyruvate. 3-Phospho-D-glycerate + NAD+ <=> 3-Phosphonooxypyruvate + NADH + H+ (R01513, EC 1.1.1.95). Catalysed by D-3-phosphoglycerate dehydrogenase / 2-oxoglutarate reductase: EEB18_005630.
L-Serine <=> O-Acetyl-L-serine. L-Serine + Acetyl-CoA <=> O-Acetyl-L-serine + CoA (R00586, EC 2.3.1.30). Catalysed by serine O-acetyltransferase: cysE (EEB18_000515), EEB18_007495.
2-Phospho-D-glycerate <=> 3-Phospho-D-glycerate (R01518, EC 5.4.2.11). Catalysed by 2,3-bisphosphoglycerate-dependent phosphoglycerate mutase: gpmA (EEB18_010590).
alpha-D-Glucose 6-phosphate <=> beta-D-Fructose 6-phosphate (R02740, EC 5.3.1.9). Catalysed by glucose-6-phosphate isomerase: pgi.
4-Maleylacetoacetate <=> 4-Fumarylacetoacetate (R03181, EC 5.2.1.2). Catalysed by maleylacetoacetate isomerase: maiA (EEB18_017640).
S-(Hydroxymethyl)glutathione <=> S-Formylglutathione. S-(Hydroxymethyl)glutathione + NAD+ <=> S-Formylglutathione + NADH + H+ (R06983, EC 1.1.1.284). Catalysed by S-(hydroxymethyl)glutathione dehydrogenase / alcohol dehydrogenase: EEB18_015400.
S-Formylglutathione <=> Formate. S-Formylglutathione + H2O <=> Formate + Glutathione (R00527, EC 3.1.2.12). Catalysed by S-formylglutathione hydrolase: fghA (EEB18_015435).
Toluene <=> 3-Cresol. Toluene + Oxygen + NADPH + H+ <=> 3-Cresol + NADP+ + H2O (R03562, EC 1.14.13.-). Catalysed by toluene monooxygenase system ferredoxin subunit: EEB18_021355.
Toluene <=> 4-Cresol. Toluene + NADH + H+ + Oxygen <=> 4-Cresol + NAD+ + H2O (R05666, EC 1.14.13.236). Catalysed by toluene monooxygenase system ferredoxin subunit: EEB18_021355.
2-Dehydro-3-deoxy-D-gluconate <=> (4S)-4,6-Dihydroxy-2,5-dioxohexanoate. 2-Dehydro-3-deoxy-D-gluconate + NAD+ <=> (4S)-4,6-Dihydroxy-2,5-dioxohexanoate + NADH + H+ (R01542, EC 1.1.1.127). Catalysed by 2-dehydro-3-deoxy-D-gluconate 5-dehydrogenase: kduD (EEB18_004180).
Xanthine <=> Urate. Xanthine + NAD+ + H2O <=> Urate + NADH + H+ (R02103, EC 1.17.1.4). Catalysed by xanthine dehydrogenase YagT iron-sulfur-binding subunit: paoA (EEB18_009400).
Ammonia <=> L-Glutamine. ATP + L-Glutamate + Ammonia <=> ADP + Orthophosphate + L-Glutamine (R00253, EC 6.3.1.2). Catalysed by glutamine synthetase: glnA (EEB18_013480).
3'-Phosphoadenylyl sulfate <=> Adenylyl sulfate. 3'-Phosphoadenylyl sulfate + H2O <=> Adenylyl sulfate + Orthophosphate (R00508, EC 3.1.3.7). Catalysed by 3'(2'), 5'-bisphosphate nucleotidase: EEB18_019535.
Thiosulfate <=> Sulfite. Thiosulfate + Cyanide ion <=> Sulfite + Thiocyanate (R01931, EC 2.8.1.1). Catalysed by thiosulfate/3-mercaptopyruvate sulfurtransferase: sseA (EEB18_008445).
D-Glucose 1-phosphate <=> UDP-glucose. UTP + D-Glucose 1-phosphate <=> Diphosphate + UDP-glucose (R00289, EC 2.7.7.9). Catalysed by UTP--glucose-1-phosphate uridylyltransferase: galU (EEB18_006870).
O-Phospho-L-serine <=> L-Serine. O-Phospho-L-serine + H2O <=> L-Serine + Orthophosphate (R00582, EC 3.1.3.3). Catalysed by phosphoserine phosphatase: serB (EEB18_003175).
(R)-Lactate <=> Pyruvate. (R)-Lactate + NAD+ <=> Pyruvate + NADH + H+ (R00704, EC 1.1.1.28). Catalysed by D-lactate dehydrogenase (quinone): dld (EEB18_005220).
Ethanol <=> Acetaldehyde. Ethanol + NAD+ <=> Acetaldehyde + NADH + H+ (R00754, EC 1.1.1.1). Catalysed by S-(hydroxymethyl)glutathione dehydrogenase / alcohol dehydrogenase: EEB18_015400.
Butanal <=> Butanoyl-CoA. Butanal + CoA + NAD+ <=> Butanoyl-CoA + NADH + H+ (R01172, EC 1.2.1.10). Catalysed by acetaldehyde dehydrogenase: EEB18_002720.
D-Glucuronate <=> D-Fructuronate (R01482, EC 5.3.1.12). Catalysed by glucuronate isomerase: uxaC.
Pyridoxamine <=> Pyridoxal. Pyridoxamine + H2O + Oxygen <=> Pyridoxal + Ammonia + Hydrogen peroxide (R01710, EC 1.4.3.5). Catalysed by pyridoxamine 5'-phosphate oxidase: pdxH (EEB18_005025).
Pyridoxine <=> Pyridoxal. Pyridoxine + Oxygen <=> Pyridoxal + Hydrogen peroxide (R01711, EC 1.4.3.5). Catalysed by pyridoxamine 5'-phosphate oxidase: pdxH.
L-Homoserine <=> O-Phospho-L-homoserine. ATP + L-Homoserine <=> ADP + O-Phospho-L-homoserine (R01771, EC 2.7.1.39). Catalysed by homoserine kinase type II: thrB (EEB18_021215).
3-[(3aS,4S,7aS)-7a-Methyl-1,5-dioxo-octahydro-1H-inden-4-yl]propanoate <=> 3-[(3aS,4S,7aS)-7a-Methyl-1,5-dioxo-octahydro-1H-inden-4-yl]propanoyl-CoA. ATP + 3-[(3aS,4S,7aS)-7a-Methyl-1,5-dioxo-octahydro-1H-inden-4-yl]propanoate + CoA <=> AMP + Diphosphate + 3-[(3aS,4S,7aS)-7a-Methyl-1,5-dioxo-octahydro-1H-inden-4-yl]propanoyl-CoA (R10769, EC 6.2.1.41). Catalysed by HIP---CoA ligase: EEB18_002610.
N-Succinyl-LL-2,6-diaminoheptanedioate <=> LL-2,6-Diaminoheptanedioate. N-Succinyl-LL-2,6-diaminoheptanedioate + H2O <=> Succinate + LL-2,6-Diaminoheptanedioate (R02734, EC 3.5.1.18). Catalysed by succinyl-diaminopimelate desuccinylase: dapE (EEB18_009145).
D-Allose 6-phosphate <=> D-Allulose 6-phosphate (R09030, EC 5.3.1.6). Catalysed by ribose 5-phosphate isomerase B: rpiB.
2,3,4,5-Tetrahydrodipicolinate <=> N-Succinyl-2-L-amino-6-oxoheptanedioate. Succinyl-CoA + 2,3,4,5-Tetrahydrodipicolinate + H2O <=> CoA + N-Succinyl-2-L-amino-6-oxoheptanedioate (R04365, EC 2.3.1.117). Catalysed by 2,3,4,5-tetrahydropyridine-2,6-dicarboxylate N-succinyltransferase: dapD (EEB18_010575).
Chloroacetaldehyde <=> Chloroacetic acid. Chloroacetaldehyde + NAD+ + H2O <=> Chloroacetic acid + NADH + H+ (R05286, EC 1.2.1.3). Catalysed by aldehyde dehydrogenase (NAD+): EEB18_020010.
trans-3-Chloro-2-propene-1-ol <=> trans-3-Chloroallyl aldehyde. trans-3-Chloro-2-propene-1-ol + NAD+ <=> trans-3-Chloroallyl aldehyde + NADH + H+ (R05233, EC 1.1.1.1). Catalysed by S-(hydroxymethyl)glutathione dehydrogenase / alcohol dehydrogenase: EEB18_015400.
trans-3-Chloroallyl aldehyde <=> trans-3-Chloroacrylic acid. trans-3-Chloroallyl aldehyde + H2O <=> trans-3-Chloroacrylic acid + 2 H+ (R05237, EC 1.2.1.3). Catalysed by aldehyde dehydrogenase (NAD+): EEB18_020010.
cis-3-Chloro-2-propene-1-ol <=> cis-3-Chloroallyl aldehyde. cis-3-Chloro-2-propene-1-ol + NAD+ <=> cis-3-Chloroallyl aldehyde + NADH + H+ (R05234, EC 1.1.1.1). Catalysed by S-(hydroxymethyl)glutathione dehydrogenase / alcohol dehydrogenase: EEB18_015400.
cis-3-Chloroallyl aldehyde <=> cis-3-Chloroacrylic acid. cis-3-Chloroallyl aldehyde + H2O <=> cis-3-Chloroacrylic acid + 2 H+ (R05238, EC 1.2.1.3). Catalysed by aldehyde dehydrogenase (NAD+): EEB18_020010.
1-Hydroxymethylnaphthalene <=> 1-Naphthaldehyde. 1-Hydroxymethylnaphthalene + NAD+ <=> 1-Naphthaldehyde + NADH + H+ (R06917, EC 1.1.1.1). Catalysed by S-(hydroxymethyl)glutathione dehydrogenase / alcohol dehydrogenase: EEB18_015400.
(2-Naphthyl)methanol <=> 2-Naphthaldehyde. (2-Naphthyl)methanol + NAD+ <=> 2-Naphthaldehyde + NADH + H+ (R06927, EC 1.1.1.1). Catalysed by S-(hydroxymethyl)glutathione dehydrogenase / alcohol dehydrogenase: EEB18_015400.
Methanesulfonic acid <=> Sulfite. Methanesulfonic acid + NADH + H+ + Oxygen <=> Formaldehyde + NAD+ + Sulfite + H2O (R09513, EC 1.14.13.111). Catalysed by toluene monooxygenase system ferredoxin subunit: EEB18_021355.

Modules complete in this genome:
Pentose phosphate pathway, non-oxidative phase, fructose-6P => ribose-5P (M00007)
Assimilatory nitrate reduction, nitrate => ammonia (M00531)
CAM (Crassulacean acid metabolism), dark (M00168)
CAM (Crassulacean acid metabolism), light (M00169)
